Cardiolipin Biosynthesis CL(20:2(11Z,14Z)/16:0/22:6(4Z,7Z,10Z,13Z,16Z,19Z)/18:2(9Z,12Z)) (SMP0298839)

Organism: Mus musculus
Category: Metabolite Pathway / Metabolic

Summary
Cardiolipin (CL) is an important component of the inner mitochondrial membrane where it constitutes about 20% of the total lipid composition. It is essential for the optimal function of numerous enzymes that are involved in mitochondrial energy metabolism (Wikipedia). Cardiolipin biosynthesis occurs mainly in the mitochondria, but there also exists an alternative synthesis route for CDP-diacylglycerol that takes place in the endoplasmic reticulum. This second route may supplement this pathway. All membrane-localized enzymes are coloured dark green in the image. First, dihydroxyacetone phosphate (or glycerone phosphate) from glycolysis is used by the cytosolic enzyme glycerol-3-phosphate dehydrogenase [NAD(+)] to synthesize sn-glycerol 3-phosphate. Second, the mitochondrial outer membrane enzyme glycerol-3-phosphate acyltransferase esterifies an acyl-group to the sn-1 position of sn-glycerol 3-phosphate to form 1-acyl-sn-glycerol 3-phosphate (lysophosphatidic acid or LPA). Third, the enzyme 1-acyl-sn-glycerol-3-phosphate acyltransferase converts LPA into phosphatidic acid (PA or 1,2-diacyl-sn-glycerol 3-phosphate) by esterifying an acyl-group to the sn-2 position of the glycerol backbone. PA is then transferred to the inner mitochondrial membrane to continue cardiolipin synthesis. Fourth, magnesium-dependent phosphatidate cytidylyltransferase catalyzes the conversion of PA into CDP-diacylglycerol. Fifth, CDP-diacylglycerol--glycerol-3-phosphate 3-phosphatidyltransferase synthesizes phosphatidylglycerophosphate (PGP). Sixth, phosphatidylglycerophosphatase and protein-tyrosine phosphatase dephosphorylates PGP to form phosphatidylglycerol (PG). Last, cardiolipin synthase catalyzes the synthesis of cardiolipin by transferring a phosphatidyl group from a second CDP-diacylglycerol to PG. It requires a divalent metal cation cofactor.

References
PMID 3027100, PMID 3755721, PMID 3015943, PMID 1721057, PMID 16682971, PMID 16141072